One subsystem of AGORA2 Escherichia coli KTE73, a genome-scale metabolic model of Escherichia coli KTE73, version 2.01: 13 reactions and 14 genes.

reaction | equation | compartment | EC | gene rule | PMID
adenylsuccinate lyase | N6-(1,2-Dicarboxyethyl)-AMP ⇌ AMP + Fumarate | cytosol | 4.3.2.2 | (A1UI_RS08905 or WP_000423742.1) or (A1UI_RS08905 or WP_000423742.1) | -
adenylosuccinate lyase | (S)-2-[5-Amino-1-(5-phospho-D-ribosyl)imidazole-4-carboxamido]succinate ⇌ 5-Amino-1-(5-Phospho-D-ribosyl)imidazole-4-carboxamide + Fumarate | cytosol | 4.3.2.2 | (A1UI_RS08905 or WP_000423742.1) or (A1UI_RS08905 or WP_000423742.1) | -
Phosphoribosylaminoimidazolecarboxamide Formyltransferase | 10-Formyltetrahydrofolate + 5-Amino-1-(5-Phospho-D-ribosyl)imidazole-4-carboxamide ⇌ 5-Formamido-1-(5-phospho-D-ribosyl)imidazole-4-carboxamide + 5,6,7,8-Tetrahydrofolate | cytosol | 2.1.2.3 | 1182680.3.4371_12.peg | -
IMP Cyclohydrolase | H2O + IMP ⇌ 5-Formamido-1-(5-phospho-D-ribosyl)imidazole-4-carboxamide | cytosol | 2.1.2.3, 3.5.4.10 | 1182680.3.4371_12.peg | -
Glutamine Phosphoribosyldiphosphate Amidotransferase | L-glutamine + H2O + 5-Phospho-alpha-D-ribose 1-diphosphate → L-glutamate + Diphosphate + 5-Phospho-beta-D-ribosylamine | cytosol | 2.4.2.14 | 1182680.3.2537.peg | -
phosphoribosylglycinamide synthetase | ATP + Glycine + 5-Phospho-beta-D-ribosylamine → ADP + N1-(5-Phospho-D-ribosyl)glycinamide + H+ + phosphate | cytosol | 6.3.4.13 | 1182680.3.4370.peg | -
phosphoribosylglycinamide formyltransferase, irreversible | 10-Formyltetrahydrofolate + N1-(5-Phospho-D-ribosyl)glycinamide → N2-Formyl-N1-(5-phospho-D-ribosyl)glycinamide + H+ + 5,6,7,8-Tetrahydrofolate | cytosol | 2.1.2.2 | 1182680.3.2047_4.peg or 1182680.3.2701_3.peg | -
Phosphoribosylformylglycinamidine Synthase | ATP + N2-Formyl-N1-(5-phospho-D-ribosyl)glycinamide + L-glutamine + H2O → ADP + 2-(Formamido)-N1-(5-phospho-D-ribosyl)acetamidine + L-glutamate + H+ + phosphate | cytosol | 6.3.5.3 | 1182680.3.2769_5_6.peg or 1182680.3.2769_5_6.peg | -
phosphoribosylaminoimidazole synthase | ATP + 2-(Formamido)-N1-(5-phospho-D-ribosyl)acetamidine → ADP + 5-amino-1-(5-phospho-D-ribosyl)imidazole + 2 H+ + phosphate | cytosol | 6.3.3.1 | 1182680.3.2700_8.peg | -
Phosphoribosylaminoimidazole carboxylase | 5-amino-1-(5-phospho-D-ribosyl)imidazole + ATP + Bicarbonate → 5-amino-1-(5-phospho-D-ribosyl)imidazole-4-carboxylate + ADP + H+ + phosphate | cytosol | 4.1.1.21 | 1182680.3.572_9.peg | -
phosphoribosylaminoimidazolesuccinocarboxamide synthase | 5-amino-1-(5-phospho-D-ribosyl)imidazole-4-carboxylate + L-aspartate + ATP → (S)-2-[5-Amino-1-(5-phospho-D-ribosyl)imidazole-4-carboxamido]succinate + ADP + H+ + phosphate | cytosol | 6.3.2.6 | 1182680.3.2675_10.peg | -
GAR transformylase-T | ATP + Formate + N1-(5-Phospho-D-ribosyl)glycinamide → ADP + N2-Formyl-N1-(5-phospho-D-ribosyl)glycinamide + H+ + phosphate | cytosol | 2.1.2.- | A1UI_RS05400 or WP_004016280.1 | -
Insosine Kinase | ATP + Inosine → ADP + H+ + IMP | cytosol | 2.7.1.73 | A1UI_RS12360 | -

Subsystem: Purine synthesis